One subsystem of EMBL GEMs Propionibacterium humerusii P08, a genome-scale metabolic model of Propionibacterium humerusii P08: 72 reactions and 67 genes.
The model file names no subsystems; reactions are grouped by the subsystem or pathway that their identifiers have in BiGG, VMH, KEGG or MetaCyc, so a group may be only a fragment of its pathway.

- (S)-Propane-1,2-diol [extracellular space] <-> (S)-Propane-1,2-diol [cytosol]. S-Propane-1,2-diol facilitated transport, no gene assigned.
- H+ + NADH + 2-Dehydro-D-gluconate -> D-Gluconate + NAD+ in the cytosol. 2-dehydro-D-gluconate reductase (NADH), encoded by K6J76_RS02000 [WP_002513106_1].
- ATP + D-Gluconate -> 6-Phospho-D-gluconate + ADP + H+ in the cytosol. Gluconokinase (EC 2.7.1.12), encoded by WP_002527669.1.
- H+ + NADPH + 2-Dehydro-D-gluconate -> D-Gluconate + NADP+ in the cytosol. 2-dehydro-D-gluconate reductase (NADPH) (EC 1.1.1.215), encoded by K6J76_RS02000 [WP_002513106_1].
- Arbutin 6-phosphate + H2O -> D-Glucose 6-phosphate + Hydroquinone in the cytosol. Arbutin 6-phosphate glucohydrolase (EC 3.2.1.86), encoded by WP_002526851.1 or K6J76_RS00285 [WP_002528481_1].
- D-Glucose 1-phosphate <-> D-Glucose 6-phosphate in the cytosol. Phosphoglucomutase (EC 5.4.2.5), encoded by K6J76_RS05180 [WP_002526791_1] or pgm [WP_002527249_1] or K6J76_RS11850 [WP_002528331_1] or K6J76_RS00300 [WP_002528484_1].
- D-Glucose 6-phosphate + UDPglucose -> H+ + Alpha,alpha'-Trehalose 6-phosphate + UDP in the cytosol. Alpha,alpha-trehalose-phosphate synthase (UDP-forming) (EC 2.4.1.15), encoded by K6J76_RS06470 [WP_002527432_1].
- H2O + Alpha,alpha'-Trehalose 6-phosphate -> D-Glucose 6-phosphate + D-Glucose in the cytosol. Trehalose-6-phosphate hydrolase (EC 3.2.1.93), encoded by WP_081414829.1.
- H2O + Alpha,alpha'-Trehalose 6-phosphate -> Phosphate + Trehalose in the cytosol. Trehalose-phosphatase (EC 3.1.3.12), encoded by otsB [WP_002527431_1] or (K6J76_RS05660 [WP_002527247_1] and otsB [WP_002527431_1]).
- Trehalose <-> Maltose in the cytosol. Maltose trehalose isomerase (EC 5.4.99.16), encoded by treS [WP_002526885_1] or WP_002527517.1.
- N-acetylmuramate 6-phosphate + H2O -> N-Acetyl-D-glucosamine 6-phosphate + D-Lactate in the cytosol. N-acetylmuramate 6-phosphate hydrolase (EC 4.2.1.126), encoded by murQ [WP_002526856_1].
- N-Acetyl-D-glucosamine 6-phosphate + H2O -> Acetate + D-Glucosamine 6-phosphate in the cytosol. N-acetylglucosamine-6-phosphate deacetylase (EC 3.5.1.25), encoded by K6J76_RS02525 [WP_002528815_1].
- D-Glucosamine 6-phosphate + H2O -> D-Fructose 6-phosphate + Ammonium in the cytosol. Glucosamine-6-phosphate deaminase (EC 3.5.99.6), encoded by nagB [WP_002528824_1].
- D-Mannose 6-phosphate <-> D-Fructose 6-phosphate in the cytosol. Mannose-6-phosphate isomerase (EC 5.3.1.8), encoded by manA [WP_002528420_1].
- N-Acetyl-D-mannosamine 6-phosphate <-> N-Acetyl-D-glucosamine 6-phosphate in the cytosol. N-acetylmannosamine 6-phosphate epimerase (EC 5.1.3.9), encoded by WP_002529019.1 or K6J76_RS10275 [WP_007434120_1].
- N-Acetylneuraminate -> N-Acetyl-D-mannosamine + Pyruvate in the cytosol. N-Acetylneuraminate lyase (EC 4.1.3.3), no gene assigned.
- N-Acetyl-D-mannosamine + ATP -> N-Acetyl-D-mannosamine 6-phosphate + ADP + H+ in the cytosol. N-acetyl-D-mannosamine kinase (EC 2.7.1.60), no gene assigned.
- Methylisocitrate <-> Pyruvate + Succinate in the cytosol. Methylisocitrate lyase (EC 4.1.3.30), no gene assigned.
- Propanoyl-CoA + Succinate -> Propionate (n-C3:0) + Succinyl-CoA in the cytosol. Propanoyl-CoA: succinate CoA-transferase (EC 2.8.3.1), encoded by scpC [WP_002528059_1].
- Succinyl-CoA -> (R)-Methylmalonyl-CoA in the cytosol. Methylmalonyl-CoA mutase (EC 5.4.99.2), encoded by K6J76_RS10290 [WP_002546841_1] or (scpA [WP_002527826_1] and mutA [WP_002527827_1]).
- (R)-Methylmalonyl-CoA <-> (S)-Methylmalonyl-CoA in the cytosol. Methylmalonyl-CoA epimerase (EC 5.1.99.1), encoded by K6J76_RS05685 [WP_002527253_1].
- H+ + (S)-Methylmalonyl-CoA -> CO2 + Propanoyl-CoA in the cytosol. Methylmalonyl-CoA decarboxylase (EC 4.1.1.9), no gene assigned.
- H2O + Oxaloacetate + Propanoyl-CoA -> 2-Methylcitrate + CoA + H+ in the cytosol. 2-methylcitrate synthase (EC 2.3.3.5), no gene assigned.
- 2-Methylcitrate -> Cis-2-Methylaconitate + H2O in the cytosol. 2-methylcitrate dehydratase (EC 4.2.1.79), no gene assigned.
- Cis-2-Methylaconitate + H2O <-> Methylisocitrate in the cytosol. 2-methylisocitrate dehydratase (EC 4.2.1.99), encoded by acnA [WP_002527301_1].
- 2-Oxobutanoate + CoA + Ferredoxin (oxidized form 4:2) <-> CO2 + H+ + Propanoyl-CoA + Ferredoxin (reduced form 4:2) in the cytosol. Pyruvate synthase, no gene assigned.
- Allantoate + 2 H+ + 2 H2O -> CO2 + 2 Ammonium + (-)-Ureidoglycolate in the cytosol. Allantoate amidohydrolase (EC 3.5.3.9), encoded by K6J76_RS11145 [WP_002528185_1].
- D Arabinose <-> D-Ribulose in the cytosol. L-fucose isomerase (EC 5.3.1.3), encoded by WP_002546884.1.
- L-Arabinose <-> L-Ribulose in the cytosol. L-arabinose isomerase (EC 5.3.1.4), no gene assigned.
- ATP + L-Ribulose -> ADP + H+ + L-Ribulose 5-phosphate in the cytosol. L-ribulokinase (L-ribulose) (EC 2.7.1.16), encoded by K6J76_RS12000 [WP_002546579_1].
- L-Ribulose 5-phosphate <-> D-Xylulose 5-phosphate in the cytosol. L-ribulose-phosphate 4-epimerase (EC 5.1.3.4), encoded by K6J76_RS06925 [WP_002527539_1].
- L-Arginine + H2O -> L-Citrulline + Ammonium in the cytosol. Arginine deiminase (EC 3.5.3.6), encoded by K6J76_RS08310 [WP_002527841_1] or WP_002528601.1.
- H2O + 6pgg c -> D-Glucose 6-phosphate + D-Glucose in the cytosol. 6-phospho-beta-glucosidase, encoded by K6J76_RS00285 [WP_002528481_1].
- H2O + Cyclic diguanosine monophosphate -> H+ + 5-Phosphoguanylyl(3->5)guanosine in the cytosol. 3,5-cyclic-nucleotide phosphodiesterase, encoded by K6J76_RS00255 [WP_002528473_1] or K6J76_RS00570 [WP_002529250_1].
- ATP + Deoxyribose -> 2-Deoxy-D-ribose 5-phosphate + ADP + H+ in the cytosol. Deoxyribokinase (EC 2.7.1.15), encoded by rbsK [WP_002526780_1] or K6J76_RS00315 [WP_002528487_1].
- 2-Deoxy-D-ribose 5-phosphate -> Acetaldehyde + Glyceraldehyde 3-phosphate in the cytosol. Deoxyribose-phosphate aldolase (EC 4.1.2.4), encoded by WP_002526776.1 or deoC [WP_002528044_1].
- D-Tagatose 1,6-biphosphate <-> Dihydroxyacetone phosphate + Glyceraldehyde 3-phosphate in the cytosol. Tagatose-bisphosphate aldolase (EC 4.1.2.40), no gene assigned.
- L-Fuculose 1-phosphate <-> Dihydroxyacetone phosphate + L-Lactaldehyde in the cytosol. L-fuculose 1-phosphate aldolase (EC 4.1.2.17), encoded by WP_002528456.1.
- H2O + L-Lactaldehyde + NAD+ -> 2 H+ + L-Lactate + NADH in the cytosol. Lactaldehyde dehydrogenase (EC 1.2.1.22), no gene assigned.
- L-Fucose <-> L-fuculose in the cytosol. L-fucose isomerase (EC 5.3.1.3), encoded by WP_002546884.1.
- ATP + L-fuculose -> ADP + L-Fuculose 1-phosphate + H+ in the cytosol. L-fuculokinase (EC 2.7.1.51), no gene assigned.
- H2O + Sucrose 6-phosphate -> D-Fructose + D-Glucose 6-phosphate in the cytosol. Beta-fructofuranosidase (EC 3.2.1.26), no gene assigned.
- ATP + D-Fructose -> ADP + D-Fructose 6-phosphate + H+ in the cytosol. Hexokinase (D-fructose:ATP) (EC 2.7.1.4), encoded by K6J76_RS11725 [WP_002533822_1].
- ATP + D-Fructose 1-phosphate -> ADP + D-Fructose 1,6-bisphosphate + H+ in the cytosol. Fructose-1-phosphate kinase (EC 2.7.1.56), encoded by K6J76_RS00685 [WP_002529227_1].
- L-Galactonate + NAD+ -> H+ + NADH + D-Tagaturonate in the cytosol. L-galactonate oxidoreductase (EC 1.1.1.), encoded by WP_002527808.1.
- D-Galacturonate <-> D-Tagaturonate in the cytosol. Glucuronate isomerase (D-galacturonate) (EC 5.3.1.12), encoded by uxaC [WP_002528376_1].
- H2O + Melibiose -> D-Galactose + D-Glucose in the cytosol. A-galactosidase (melibiose) (EC 3.2.1.22), encoded by K6J76_RS10580 [WP_002528066_1] or WP_002528381.1.
- ATP + D-Galactose <-> ADP + Alpha-D-Galactose 1-phosphate + H+ in the cytosol. Galactokinase (EC 2.7.1.6), encoded by galK [WP_002528226_1].
- Galactitol 1-phosphate + NAD+ <-> H+ + NADH + D-Tagatose 6-phosphate in the cytosol. Galactitol-1-phosphate dehydrogenase (EC 1.1.1.251, 1.1.1.), no gene assigned.
- ATP + D-Tagatose 6-phosphate -> ADP + H+ + D-Tagatose 1,6-biphosphate in the cytosol. Phosphofructokinase (EC 2.7.1.56), encoded by WP_002528313.1 or K6J76_RS00685 [WP_002529227_1] or K6J76_RS00415 [WP_002546738_1].
- ATP + Glycerol -> ADP + Glycerol 3-phosphate + H+ in the cytosol. Glycerol kinase (EC 2.7.1.30), encoded by glpK [WP_002528349_1].
- D-Glucuronate <-> D-Fructuronate in the cytosol. Glucuronate isomerase (D-glucuronate) (EC 5.3.1.12), encoded by uxaC [WP_002528376_1].
- D-Mannonate + NAD+ <-> D-Fructuronate + H+ + NADH in the cytosol. Mannonate oxidoreductase (EC 1.1.1.57), encoded by WP_002528375.1.
- H+ + Hydroxypyruvate + NADH -> (R)-Glycerate + NAD+ in the cytosol. Hydroxypyruvate reductase (NADH) (EC 1.1.1.81), encoded by K6J76_RS02000 [WP_002513106_1] or WP_002526946.1 or K6J76_RS11655 [WP_002528295_1].
- H+ + Hydroxypyruvate + NADPH -> (R)-Glycerate + NADP+ in the cytosol. Hydroxypyruvate reductase (NADPH) (EC 1.1.1.81), encoded by K6J76_RS02000 [WP_002513106_1].
- Myo-Inositol + NADP+ <-> H+ + NADPH + 2-Inosose in the cytosol. Ketoinositol reductase, encoded by K6J76_RS02420 [WP_002528843_1] or iolG [WP_002546671_1].
- H2O + Lactose -> D-Galactose + D-Glucose in the cytosol. B-galactosidase (EC 3.2.1.23), encoded by K6J76_RS08800 [WP_002528584_1] or WP_081414906.1.
- H2O + Maltoheptaose -> D-Glucose + Maltohexaose in the cytosol. Maltodextrin glucosidase (maltoheptaose) (EC 3.2.1.20), encoded by WP_002528381.1.
- H2O + Maltohexaose -> D-Glucose + Maltopentaose in the cytosol. Maltodextrin glucosidase (maltohexaose) (EC 3.2.1.20), encoded by WP_002528381.1.
- H2O + Maltopentaose -> D-Glucose + Maltotetraose in the cytosol. Maltodextrin glucosidase (maltopentaose) (EC 3.2.1.74), encoded by WP_002528381.1.
- H2O + Maltotetraose -> D-Glucose + Maltotriose in the cytosol. Maltodextrin glucosidase (maltotetraose), encoded by K6J76_RS08260 [WP_002527830_1] or WP_002528381.1.
- H2O + Maltotriose -> D-Glucose + Maltose in the cytosol. Maltodextrin glucosidase (maltotriose) (EC 3.2.1.20), encoded by K6J76_RS08260 [WP_002527830_1] or WP_002528381.1.
- D-Mannonate -> 2-Dehydro-3-deoxy-D-gluconate + H2O in the cytosol. D-mannonate hydrolyase (EC 4.2.1.8), encoded by K6J76_RS12035 [WP_002528374_1].
- 2-Dehydro-3-deoxy-D-gluconate + ATP -> 2-Dehydro-3-deoxy-D-gluconate 6-phosphate + ADP + H+ in the cytosol. 2-dehydro-3-deoxygluconokinase (EC 2.7.1.45), encoded by K6J76_RS03765 [WP_002527147_1].
- D-Mannose 1-phosphate <-> D-Mannose 6-phosphate in the cytosol. Phosphomannomutase (EC 5.4.2.8), encoded by K6J76_RS10405 [WP_002528015_1] or K6J76_RS11850 [WP_002528331_1] or K6J76_RS08935 [WP_002528613_1] or glmM [WP_007434046_1].
- H2O + D-Mannose 6-phosphate -> D-Mannose + Phosphate in the cytosol. Mannose 6-phosphate phosphatase, encoded by K6J76_RS04165 [WP_002526570_1].
- ATP + D-Mannose -> ADP + H+ + D-Mannose 6-phosphate in the cytosol. Hexokinase (D-mannose:ATP) (EC 2.7.1.7), no gene assigned.
- Alpha-D-Ribose 1-phosphate <-> Alpha-D-Ribose 5-phosphate in the cytosol. Phosphopentomutase (EC 5.4.2, 5.4.2.2, 5.4.2.7), encoded by K6J76_RS11850 [WP_002528331_1].
- ATP + D-Ribose -> ADP + H+ + Alpha-D-Ribose 5-phosphate in the cytosol. Ribokinase (EC 2.7.1.15), encoded by K6J76_RS00070 [WP_002528431_1] or K6J76_RS00315 [WP_002528487_1].
- UDPglucose <-> UDPgalactose in the cytosol. UDPglucose 4-epimerase (EC 5.1.3.2), encoded by galE [WP_002528490_1].
- ATP + L-Xylulose -> ADP + H+ + L-Xylulose 5-phosphate in the cytosol. L-xylulokinase (EC 2.7.1.53), encoded by WP_007434268.1.
- L-Xylulose 5-phosphate -> L-Ribulose 5-phosphate in the cytosol. L-xylulose 5-phosphate 3-epimerase (EC 5.1.3.22), encoded by K6J76_RS06930 [WP_002527540_1].

Subsystem: Alternate Carbon Metabolism